S21_minglc_871_04-11-2021 (andreas-wagner-uzh/community-assembly-2022): Cysteine and methionine metabolism
Organism: an organism or community that the file does not name
10 reactions.
The model file names no subsystems; reactions are grouped by the subsystem or pathway that their identifiers have in BiGG, VMH, KEGG or MetaCyc, so a group may be only a fragment of its pathway.

1. 2-hydroxy-3-keto-5-methylthiopentenyl-1-phosphate phophatase (R07394)
   H2O + 2-Hydroxy-3-keto-5-methylthiopentenyl-1-phosphate => Phosphate + 1,2-dihydroxy-3-keto-5-methylthiopentene  (cytosol)

2. Beta-cystathionase (R01286)
   H2O + (2R)-2-azaniumyl-4-{[(2R)-2-azaniumyl-2-carboxylatoethyl]sulfanyl}butanoate => NH3 + Pyruvate + Homocysteine  (cytosol)

3. Acetyl-CoA:L-homoserine O-acetyltransferase (R01776)
   Acetyl-CoA + hom-L => CoA + O-Acetyl-L-homoserine  (cytosol)

4. S-Adenosyl-L-homocysteine hydrolase (R00192)
   H2O + S-Adenosyl-homocysteine => Homocysteine + adn  (cytosol)

5. Glutathione:cystine oxidoreductase (R01113)
   2 GSH + L-Cystine => 2 L-Cysteine + gthox  (cytosol)

6. L-Cysteine:oxygen oxidoreductase (R00893)
   O2 + L-Cysteine => 3sala  (cytosol)

7. rxn01905 (R02618)
   H2O + NAD + 3sala => NADH + NH3 + H+ + 3-Sulfinopyruvate  (cytosol)

8. L-Cysteine hydrogen-sulfide-lyase (adding sulfite) (R00901)
   Sulfite + L-Cysteine => H2S + L-Cysteate  (cytosol)

9. L-cysteate bisulfite-lyase (deaminating) (R07634)
   H2O + L-Cysteate => NH3 + Pyruvate + H+ + Sulfite  (cytosol)

10. 3-sulfolactate bisulfite-lyase (R07633)
   3-Sulfolactate => Pyruvate + H+ + Sulfite  (cytosol)